One subsystem of Path2Models BMID000000140784, a genome-scale metabolic model of Bacillus clausii (strain KSM-K16): 1 reaction and 6 genes.
The model assigns no subsystems; reactions are grouped by the KEGG pathway of their KEGG reaction, so a group may be only a fragment of its pathway. Arrows are two-way because the pipeline did not curate directions.

1. Acetyl-CoA:carbon-dioxide ligase (ADP-forming), EC 6.4.1.2
   H(+) + malonyl-CoA(5-) + ADP + phosphate <-> acetyl-CoA(4-) + ATP + bicarbonate  (intracellular)
   Genes: ABC1507 or ABC1508 or ABC2468 or ABC2469 or ABC2720 or ABC2721

Genes: ABC1507, ABC1508, ABC2468, ABC2469, ABC2720, ABC2721

Subsystem: Aflatoxin biosynthesis